iDC1458 (SBGlab/introduccion_a_FLYCOP): Cell Envelope Biosynthesis
Organism: an organism or community that the file does not name
131 reactions and 49 genes.

- H+ + Nicotinamide adenine dinucleotide phosphate reduced + Acetoacetyl_ACP <=> Nicotinamide adenine dinucleotide phosphate + 3R 3 Hydroxyacyl [acyl carrier protein] in the cytosol. 3 oxoacyl acyl carrier protein reductase n C40 (EC 1.1.1.100), encoded by ECW_m1201.
- 3R 3 Hydroxyacyl [acyl carrier protein] => H2O + But 2 enoyl [acyl carrier protein] in the cytosol. 3 hydroxyacyl acyl carrier protein dehydratase n C40 (EC 4.2.1.58), encoded by ECW_m1064 or ECW_m0176.
- H+ + Nicotinamide adenine dinucleotide reduced + But 2 enoyl [acyl carrier protein] => Nicotinamide adenine dinucleotide + Butyryl ACP n C4 0ACP in the cytosol. enoyl acyl carrier protein reductase NADH n C40 (EC 2.3.1.-), encoded by ECW_m1384.
- H+ + Malonyl [acyl carrier protein] + Butyryl ACP n C4 0ACP => 3 Oxohexanoyl [acyl carrier protein] + acyl carrier protein + CO2 in the cytosol. 3 oxoacyl acyl carrier protein synthase n C60 (EC 2.3.1.86), encoded by ECW_m2512 or ECW_m1203.
- H+ + Nicotinamide adenine dinucleotide phosphate reduced + 3 Oxohexanoyl [acyl carrier protein] <=> Nicotinamide adenine dinucleotide phosphate + R 3 Hydroxyhexanoyl [acyl carrier protein] in the cytosol. 3 oxoacyl acyl carrier protein reductase n C60 (EC 1.1.1.100, 2.3.1.-, 2.3.1.85), encoded by ECW_m1201.
- R 3 Hydroxyhexanoyl [acyl carrier protein] => H2O + trans Hex 2 enoyl [acyl carrier protein] in the cytosol. 3 hydroxyacyl acyl carrier protein dehydratase n C60 (EC 2.3.1.-, 2.3.1.85, 2.3.1.86), encoded by ECW_m1064 or ECW_m0176.
- H+ + Nicotinamide adenine dinucleotide reduced + trans Hex 2 enoyl [acyl carrier protein] => Nicotinamide adenine dinucleotide + Hexanoyl ACP n C6 0ACP in the cytosol. enoyl acyl carrier protein reductase NADH n C60 (EC 2.3.1.-), encoded by ECW_m1384.
- H+ + Malonyl [acyl carrier protein] + Hexanoyl ACP n C6 0ACP => 3 Oxooctanoyl [acyl carrier protein] + acyl carrier protein + CO2 in the cytosol. 3 oxoacyl acyl carrier protein synthase n C80 (EC 2.3.1.86), encoded by ECW_m2512 or ECW_m1203.
- H+ + Nicotinamide adenine dinucleotide phosphate reduced + 3 Oxooctanoyl [acyl carrier protein] <=> Nicotinamide adenine dinucleotide phosphate + R 3 Hydroxyoctanoyl [acyl carrier protein] in the cytosol. 3 oxoacyl acyl carrier protein reductase n C80 (EC 1.1.1.100, 2.3.1.-, 2.3.1.85), encoded by ECW_m1201.
- R 3 Hydroxyoctanoyl [acyl carrier protein] => H2O + trans Oct 2 enoyl [acyl carrier protein] in the cytosol. 3 hydroxyacyl acyl carrier protein dehydratase n C80 (EC 2.3.1.-, 2.3.1.85, 2.3.1.86), encoded by ECW_m1064 or ECW_m0176.
- H+ + Nicotinamide adenine dinucleotide reduced + trans Oct 2 enoyl [acyl carrier protein] => Nicotinamide adenine dinucleotide + Octanoyl ACP n C8 0ACP in the cytosol. enoyl acyl carrier protein reductase NADH n C80 (EC 2.3.1.-), encoded by ECW_m1384.
- H+ + Octanoyl ACP n C8 0ACP + Malonyl [acyl carrier protein] => 3 Oxodecanoyl [acyl carrier protein] + acyl carrier protein + CO2 in the cytosol. 3 oxoacyl acyl carrier protein synthase n C100 (EC 2.3.1.86), encoded by ECW_m2512 or ECW_m1203.
- H+ + Nicotinamide adenine dinucleotide phosphate reduced + 3 Oxodecanoyl [acyl carrier protein] <=> Nicotinamide adenine dinucleotide phosphate + R 3 Hydroxydecanoyl [acyl carrier protein] in the cytosol. 3 oxoacyl acyl carrier protein reductase n C100 (EC 1.1.1.100, 2.3.1.-, 2.3.1.85), encoded by ECW_m1201.
- R 3 Hydroxydecanoyl [acyl carrier protein] => H2O + trans Dec 2 enoyl [acyl carrier protein] in the cytosol. 3 hydroxyacyl acyl carrier protein dehydratase n C100 (EC 2.3.1.-, 2.3.1.85, 2.3.1.86), encoded by ECW_m1064 or ECW_m0176.
- H+ + Nicotinamide adenine dinucleotide reduced + trans Dec 2 enoyl [acyl carrier protein] => Nicotinamide adenine dinucleotide + Decanoyl ACP n C10 0ACP in the cytosol. enoyl acyl carrier protein reductase NADH n C100 (EC 2.3.1.-), encoded by ECW_m1384.
- H+ + Malonyl [acyl carrier protein] + Decanoyl ACP n C10 0ACP => 3 Oxododecanoyl [acyl carrier protein] + acyl carrier protein + CO2 in the cytosol. 3 oxoacyl acyl carrier protein synthase n C120 (EC 2.3.1.86), encoded by ECW_m2512 or ECW_m1203.
- H+ + Nicotinamide adenine dinucleotide phosphate reduced + 3 Oxododecanoyl [acyl carrier protein] <=> Nicotinamide adenine dinucleotide phosphate + R 3 Hydroxydodecanoyl [acyl carrier protein] in the cytosol. 3 oxoacyl acyl carrier protein reductase n C120 (EC 1.1.1.100, 2.3.1.-, 2.3.1.85), encoded by ECW_m1201.
- R 3 Hydroxydodecanoyl [acyl carrier protein] => H2O + trans Dodec 2 enoyl [acyl carrier protein] in the cytosol. 3 hydroxyacyl acyl carrier protein dehydratase n C120 (EC 2.3.1.-, 2.3.1.85, 2.3.1.86), encoded by ECW_m1064 or ECW_m0176.
- H+ + Nicotinamide adenine dinucleotide reduced + trans Dodec 2 enoyl [acyl carrier protein] => Nicotinamide adenine dinucleotide + Dodecanoyl ACP n C12 0ACP in the cytosol. enoyl acyl carrier protein reductase NADH n C120 (EC 2.3.1.-), encoded by ECW_m1384.
- H+ + Malonyl [acyl carrier protein] + Dodecanoyl ACP n C12 0ACP => 3 Oxotetradecanoyl [acyl carrier protein] + acyl carrier protein + CO2 in the cytosol. 3 oxoacyl acyl carrier protein synthase n C140 (EC 2.3.1.86), encoded by ECW_m2512 or ECW_m1203.
- H+ + Nicotinamide adenine dinucleotide phosphate reduced + 3 Oxotetradecanoyl [acyl carrier protein] <=> Nicotinamide adenine dinucleotide phosphate + R 3 Hydroxytetradecanoyl [acyl carrier protein] in the cytosol. 3 oxoacyl acyl carrier protein reductase n C140 (EC 1.1.1.100, 2.3.1.-, 2.3.1.85), encoded by ECW_m1201.
- R 3 Hydroxytetradecanoyl [acyl carrier protein] => H2O + trans Tetradec 2 enoyl [acyl carrier protein] in the cytosol. 3 hydroxyacyl acyl carrier protein dehydratase n C140 (EC 2.3.1.-, 2.3.1.85, 2.3.1.86), encoded by ECW_m1064 or ECW_m0176.
- H+ + Nicotinamide adenine dinucleotide reduced + trans Tetradec 2 enoyl [acyl carrier protein] => Nicotinamide adenine dinucleotide + Myristoyl ACP n C14 0ACP in the cytosol. enoyl acyl carrier protein reductase NADH n C140 (EC 2.3.1.-), encoded by ECW_m1384.
- H+ + Malonyl [acyl carrier protein] + Myristoyl ACP n C14 0ACP => 3 Oxohexadecanoyl [acyl carrier protein] + acyl carrier protein + CO2 in the cytosol. 3 oxoacyl acyl carrier protein synthase n C160 (EC 2.3.1.86), encoded by ECW_m2512 or ECW_m1203.
- H+ + Nicotinamide adenine dinucleotide phosphate reduced + 3 Oxohexadecanoyl [acyl carrier protein] <=> Nicotinamide adenine dinucleotide phosphate + R 3 hydroxypalmitoyl [acyl carrier protein] in the cytosol. 3 oxoacyl acyl carrier protein reductase n C160 (EC 1.1.1.100, 2.3.1.-, 2.3.1.85), encoded by ECW_m1201.
- R 3 hydroxypalmitoyl [acyl carrier protein] => H2O + trans Hexadec 2 enoyl [acyl carrier protein] in the cytosol. 3 hydroxyacyl acyl carrier protein dehydratase n C160 (EC 2.3.1.-, 2.3.1.85, 2.3.1.86), encoded by ECW_m1064 or ECW_m0176.
- H+ + Nicotinamide adenine dinucleotide reduced + trans Hexadec 2 enoyl [acyl carrier protein] => Nicotinamide adenine dinucleotide + Palmitoyl ACP n C16 0ACP in the cytosol. enoyl acyl carrier protein reductase NADH n C160 (EC 1.3.1.9), encoded by ECW_m1384.
- H+ + Malonyl [acyl carrier protein] + Palmitoyl ACP n C16 0ACP => 3 Oxooctadecanoyl [acyl carrier protein] + acyl carrier protein + CO2 in the cytosol. 3 oxoacyl acyl carrier protein synthase n C180 (EC 2.3.1.41), encoded by ECW_m1203 or ECW_m2512.
- H+ + Nicotinamide adenine dinucleotide phosphate reduced + 3 Oxooctadecanoyl [acyl carrier protein] <=> Nicotinamide adenine dinucleotide phosphate + R 3 Hydroxyoctadecanoyl [acyl carrier protein] in the cytosol. 3 oxoacyl acyl carrier protein reductase n C180 (EC 1.1.1.100), encoded by ECW_m1201.
- R 3 Hydroxyoctadecanoyl [acyl carrier protein] => H2O + trans octadec 2 enoyl [acyl carrier protein] in the cytosol. 3 hydroxyacyl acyl carrier protein dehydratase n C180 (EC 2.3.1.-, 4.2.1.-, 4.2.1.61), encoded by ECW_m1064 or ECW_m0176.
- H+ + Nicotinamide adenine dinucleotide reduced + trans octadec 2 enoyl [acyl carrier protein] => Nicotinamide adenine dinucleotide + Octadecanoyl ACP n C18 0ACP in the cytosol. enoyl acyl carrier protein reductase NADH n C180 (EC 1.3.1.9), encoded by ECW_m1384.
- H+ + Nicotinamide adenine dinucleotide phosphate reduced + trans octadec 2 enoyl [acyl carrier protein] => Nicotinamide adenine dinucleotide phosphate + Octadecanoyl ACP n C18 0ACP in the cytosol. enoyl acyl carrier protein reductase NADPH n C180 (EC 1.3.1.10), encoded by ECW_m1384.
- ATP + tetradecanoate n C14 0 + acyl carrier protein => AMP + Diphosphate + Myristoyl ACP n C14 0ACP in the cytosol. acyl acyl carrier protein synthetase n C140 (EC 6.2.1.20), encoded by ECW_m3079 and ECW_m1202.
- H2O + Myristoyl ACP n C14 0ACP => H+ + tetradecanoate n C14 0 + acyl carrier protein in the cytosol. fatty acyl ACP hydrolase (EC 3.1.2.14), encoded by ECW_m0473.
- ATP + tetradecenoate n C14 1 + acyl carrier protein => AMP + Diphosphate + cis tetradec 7 enoyl [acyl carrier protein] n C14 1 in the cytosol. acyl acyl carrier protein synthetase n C141 (EC 6.2.1.20), encoded by ECW_m3079 and ECW_m1202.
- H+ + Malonyl [acyl carrier protein] + cis tetradec 7 enoyl [acyl carrier protein] n C14 1 => 3 oxo cis palm 9 eoyl [acyl carrier protein] + acyl carrier protein + CO2 in the cytosol. 3 oxoacyl acyl carrier protein synthase n C161 (EC 2.3.1.41), encoded by ECW_m2512.
- H+ + Nicotinamide adenine dinucleotide phosphate reduced + 3 oxo cis palm 9 eoyl [acyl carrier protein] => Nicotinamide adenine dinucleotide phosphate + R 3 hydroxy cis palm 9 eoyl [acyl carrier protein] in the cytosol. 3 oxoacyl acyl carrier protein reductase n C161 (EC 1.1.1.100), encoded by ECW_m1201.
- R 3 hydroxy cis palm 9 eoyl [acyl carrier protein] => H2O + trans 3 cis 9 palmitoleoyl [acyl carrier protein] in the cytosol. 3 hydroxyacyl acyl carrier protein dehydratase n C161 (EC 4.2.1.61), encoded by ECW_m0176 or ECW_m1064.
- H+ + Nicotinamide adenine dinucleotide reduced + trans 3 cis 9 palmitoleoyl [acyl carrier protein] => Nicotinamide adenine dinucleotide + cis hexadec 9 enoyl [acyl carrier protein] n C16 1 in the cytosol. enoyl acyl carrier protein reductase NADH n C161 (EC 1.3.1.9), encoded by ECW_m1384.
- H+ + Malonyl [acyl carrier protein] + cis hexadec 9 enoyl [acyl carrier protein] n C16 1 => 3 oxo cis vacc 11 enoyl [acyl carrier protein] + acyl carrier protein + CO2 in the cytosol. 3 oxoacyl acyl carrier protein synthase n C181 (EC 2.3.1.179), encoded by ECW_m1203.
- H+ + Nicotinamide adenine dinucleotide phosphate reduced + 3 oxo cis vacc 11 enoyl [acyl carrier protein] => Nicotinamide adenine dinucleotide phosphate + R 3 hydroxy cis vacc 11 enoyl [acyl carrier protein] in the cytosol. 3 oxoacyl acyl carrier protein reductase n C181 (EC 1.1.1.100), encoded by ECW_m1201.
- R 3 hydroxy cis vacc 11 enoyl [acyl carrier protein] => H2O + trans 3 cis 11 vacceoyl [acyl carrier protein] in the cytosol. 3 hydroxyacyl acyl carrier protein dehydratase n C181 (EC 4.2.1.61), encoded by ECW_m0176 or ECW_m1064.
- H+ + Nicotinamide adenine dinucleotide reduced + trans 3 cis 11 vacceoyl [acyl carrier protein] => Nicotinamide adenine dinucleotide + cis octadec 11 enoyl [acyl carrier protein] n C18 1 in the cytosol. enoyl acyl carrier protein reductase NADH n C181 (EC 1.3.1.9), encoded by ECW_m1384.
- H+ + Nicotinamide adenine dinucleotide phosphate reduced + trans 3 cis 11 vacceoyl [acyl carrier protein] => Nicotinamide adenine dinucleotide phosphate + cis octadec 11 enoyl [acyl carrier protein] n C18 1 in the cytosol. enoyl acyl carrier protein reductase NADPH n C181 (EC 1.3.1.10), encoded by ECW_m1384.
- ATP + Hexadecanoate n C16 0 + acyl carrier protein => AMP + Diphosphate + Palmitoyl ACP n C16 0ACP in the cytosol. acyl acyl carrier protein synthetase n C160 (EC 6.2.1.20), encoded by ECW_m3079 and ECW_m1202.
- H2O + Palmitoyl ACP n C16 0ACP => H+ + Hexadecanoate n C16 0 + acyl carrier protein in the cytosol. fatty acyl ACP hydrolase (EC 3.1.2.14), encoded by ECW_m0473.
- ATP + Hexadecenoate n C16 1 + acyl carrier protein => AMP + Diphosphate + cis hexadec 9 enoyl [acyl carrier protein] n C16 1 in the cytosol. acyl acyl carrier protein synthetase n C161, encoded by ECW_m3079 and ECW_m1202.
- H2O + cis hexadec 9 enoyl [acyl carrier protein] n C16 1 => H+ + Hexadecenoate n C16 1 + acyl carrier protein in the cytosol. fatty acyl ACP hydrolase (EC 3.1.2.14), encoded by ECW_m0473.
- ATP + octadecenoate n C18 1 + acyl carrier protein => AMP + Diphosphate + cis octadec 11 enoyl [acyl carrier protein] n C18 1 in the cytosol. acyl acyl carrier protein synthetase n C181, encoded by ECW_m3079 and ECW_m1202.
- ATP + octadecanoate n C18 0 + acyl carrier protein => AMP + Diphosphate + Octadecanoyl ACP n C18 0ACP in the cytosol. acyl acyl carrier protein synthetase n C180 (EC 6.2.1.20), encoded by ECW_m3079 and ECW_m1202.
- ATP + Dodecanoate n C12 0 + acyl carrier protein => AMP + Diphosphate + Dodecanoyl ACP n C12 0ACP in the cytosol. acyl acyl carrier protein synthetase n C120 (EC 6.2.1.), encoded by ECW_m3079 and ECW_m1202.
- H2O + Dodecanoyl ACP n C12 0ACP => H+ + Dodecanoate n C12 0 + acyl carrier protein in the cytosol. fatty acyl ACP hydrolase (EC 3.1.2.21), encoded by ECW_m0473.
- ATP + acyl carrier protein + Decanoate n C10 0 => AMP + Diphosphate + Decanoyl ACP n C10 0ACP in the cytosol. acyl acyl carrier protein synthetase n C100 (EC 6.2.1.20), encoded by ECW_m3079 and ECW_m1202.
- H2O + Decanoyl ACP n C10 0ACP => H+ + acyl carrier protein + Decanoate n C10 0 in the cytosol. fatty acyl ACP hydrolase (EC 3.1.2.21), encoded by ECW_m0473.
- ATP + acyl carrier protein + octanoate n C8 0 => AMP + Diphosphate + Octanoyl ACP n C8 0ACP in the cytosol. acyl acyl carrier protein synthetase n C80 (EC 6.2.1.), encoded by ECW_m3079 and ECW_m1202.
- H2O + Octanoyl ACP n C8 0ACP => H+ + acyl carrier protein + octanoate n C8 0 in the cytosol. fatty acyl ACP hydrolase (EC 3.1.2.21), encoded by ECW_m0473.
- H+ + Nicotinamide adenine dinucleotide phosphate reduced + trans 3 cis 9 palmitoleoyl [acyl carrier protein] => Nicotinamide adenine dinucleotide phosphate + cis hexadec 9 enoyl [acyl carrier protein] n C16 1 in the cytosol. enoyl acyl carrier protein reductase NADPH n C161 (EC 1.3.1.10), encoded by ECW_m1384.
- H2O + cis tetradec 7 enoyl [acyl carrier protein] n C14 1 => H+ + tetradecenoate n C14 1 + acyl carrier protein in the cytosol. fatty acyl ACP hydrolase (EC 3.1.2.14), encoded by ECW_m0473.
- H+ + Nicotinamide adenine dinucleotide phosphate reduced + trans Hexadec 2 enoyl [acyl carrier protein] => Nicotinamide adenine dinucleotide phosphate + Palmitoyl ACP n C16 0ACP in the cytosol. enoyl acyl carrier protein reductase NADPH n C160 (EC 1.3.1.10), encoded by ECW_m1384.
- H+ + Nicotinamide adenine dinucleotide phosphate reduced + trans Tetradec 2 enoyl [acyl carrier protein] => Nicotinamide adenine dinucleotide phosphate + Myristoyl ACP n C14 0ACP in the cytosol. enoyl acyl carrier protein reductase NADPH n C140 (EC 2.3.1.86), encoded by ECW_m1384.
- H+ + Nicotinamide adenine dinucleotide phosphate reduced + trans Dodec 2 enoyl [acyl carrier protein] => Nicotinamide adenine dinucleotide phosphate + Dodecanoyl ACP n C12 0ACP in the cytosol. enoyl acyl carrier protein reductase NADPH n C120 (EC 2.3.1.86), encoded by ECW_m1384.
- H+ + Nicotinamide adenine dinucleotide phosphate reduced + trans Dec 2 enoyl [acyl carrier protein] => Nicotinamide adenine dinucleotide phosphate + Decanoyl ACP n C10 0ACP in the cytosol. enoyl acyl carrier protein reductase NADPH n C100 (EC 2.3.1.86), encoded by ECW_m1384.
- trans Dec 2 enoyl [acyl carrier protein] <=> cis dec 3 enoyl [acyl carrier protein] n C10 1 in the cytosol. trans 2 decenoyl ACP isomerase, encoded by ECW_m1064.
- H+ + Malonyl [acyl carrier protein] + cis dec 3 enoyl [acyl carrier protein] n C10 1 => 3 oxo cis dodec 5 enoyl [acyl carrier protein] + acyl carrier protein + CO2 in the cytosol. 3 oxoacyl acyl carrier protein synthase n C121 (EC 2.3.1.41), encoded by ECW_m2512.
- H+ + Nicotinamide adenine dinucleotide phosphate reduced + 3 oxo cis dodec 5 enoyl [acyl carrier protein] => Nicotinamide adenine dinucleotide phosphate + R 3 hydroxy cis dodec 5 enoyl [acyl carrier protein] in the cytosol. 3 oxoacyl acyl carrier protein reductase n C121 (EC 1.1.1.100), encoded by ECW_m1201.
- R 3 hydroxy cis dodec 5 enoyl [acyl carrier protein] => H2O + trans 3 cis 5 dodecenoyl [acyl carrier protein] in the cytosol. 3 hydroxyacyl acyl carrier protein dehydratase n C121 (EC 4.2.1.61), encoded by ECW_m0176 or ECW_m1064.
- H+ + Nicotinamide adenine dinucleotide reduced + trans 3 cis 5 dodecenoyl [acyl carrier protein] => Nicotinamide adenine dinucleotide + cis dodec 5 enoyl [acyl carrier protein] n C12 1 in the cytosol. enoyl acyl carrier protein reductase NADH n C121 (EC 1.3.1.9), encoded by ECW_m1384.
- H+ + Malonyl [acyl carrier protein] + cis dodec 5 enoyl [acyl carrier protein] n C12 1 => 3 oxo cis myristol 7 eoyl [acyl carrier protein] + acyl carrier protein + CO2 in the cytosol. 3 oxoacyl acyl carrier protein synthase n C141 (EC 2.3.1.41), encoded by ECW_m2512.
- H+ + Nicotinamide adenine dinucleotide phosphate reduced + 3 oxo cis myristol 7 eoyl [acyl carrier protein] => Nicotinamide adenine dinucleotide phosphate + R 3 hydroxy cis myristol 7 eoyl [acyl carrier protein] in the cytosol. 3 oxoacyl acyl carrier protein reductase n C141 (EC 1.1.1.100), encoded by ECW_m1201.
- R 3 hydroxy cis myristol 7 eoyl [acyl carrier protein] => H2O + trans 3 cis 7 myristoleoyl [acyl carrier protein] in the cytosol. 3 hydroxyacyl acyl carrier protein dehydratase n C141 (EC 4.2.1.61), encoded by ECW_m1064 or ECW_m0176.
- H+ + Nicotinamide adenine dinucleotide reduced + trans 3 cis 7 myristoleoyl [acyl carrier protein] => Nicotinamide adenine dinucleotide + cis tetradec 7 enoyl [acyl carrier protein] n C14 1 in the cytosol. enoyl acyl carrier protein reductase NADH n C141 (EC 1.3.1.9), encoded by ECW_m1384.
- H+ + Nicotinamide adenine dinucleotide phosphate reduced + trans 3 cis 7 myristoleoyl [acyl carrier protein] => Nicotinamide adenine dinucleotide phosphate + cis tetradec 7 enoyl [acyl carrier protein] n C14 1 in the cytosol. enoyl acyl carrier protein reductase NADPH n C141 (EC 1.3.1.10), encoded by ECW_m1384.
- H+ + Nicotinamide adenine dinucleotide phosphate reduced + trans 3 cis 5 dodecenoyl [acyl carrier protein] => Nicotinamide adenine dinucleotide phosphate + cis dodec 5 enoyl [acyl carrier protein] n C12 1 in the cytosol. enoyl acyl carrier protein reductase NADPH n C121 (EC 1.3.1.10), encoded by ECW_m1384.
- H+ + Nicotinamide adenine dinucleotide phosphate reduced + trans Oct 2 enoyl [acyl carrier protein] => Nicotinamide adenine dinucleotide phosphate + Octanoyl ACP n C8 0ACP in the cytosol. enoyl acyl carrier protein reductase NADPH n C80 (EC 2.3.1.86), encoded by ECW_m1384.
- H+ + Nicotinamide adenine dinucleotide phosphate reduced + trans Hex 2 enoyl [acyl carrier protein] => Nicotinamide adenine dinucleotide phosphate + Hexanoyl ACP n C6 0ACP in the cytosol. enoyl acyl carrier protein reductase NADPH n C60 (EC 2.3.1.86), encoded by ECW_m1384.
- H+ + Nicotinamide adenine dinucleotide phosphate reduced + But 2 enoyl [acyl carrier protein] => Nicotinamide adenine dinucleotide phosphate + Butyryl ACP n C4 0ACP in the cytosol. enoyl acyl carrier protein reductase NADPH n C40 (EC 2.3.1.86), encoded by ECW_m1384.
- ATP + 2 D_Alanine <=> H+ + ADP + Phosphate + D Alanyl D alanine in the cytosol. D alanine D alanine ligase reversible (EC 6.3.2.4), encoded by ECW_m0451 or ECW_m0091.
- ATP + D Alanyl D alanine + UDP N acetylmuramoyl L alanyl D gamma glutamyl meso 2 6 diaminopimelate => H+ + ADP + Phosphate + UDP N acetylmuramoyl L alanyl D glutamyl meso 2 6 diaminopimeloyl D alanyl D alanine in the cytosol. UDP N acetylmuramoyl L alanyl D glutamyl meso 2 6 diaminopimeloyl D alanyl D alanine synthetase (EC 6.3.2.10), encoded by ECW_m0085.
- Undecaprenyl_phosphate + UDP N acetylmuramoyl L alanyl D glutamyl meso 2 6 diaminopimeloyl D alanyl D alanine => UMP + Undecaprenyl diphospho N acetylmuramoyl L alanyl D glutamyl meso 2 6 diaminopimeloyl D alanyl D alanine in the cytosol. phospho N acetylmuramoyl pentapeptide transferase meso 2 6 diaminopimelate (EC 2.7.8.13), encoded by ECW_m0086.
- UDP N acetyl D glucosamine + Undecaprenyl diphospho N acetylmuramoyl L alanyl D glutamyl meso 2 6 diaminopimeloyl D alanyl D alanine => H+ + UDP + Undecaprenyl diphospho N acetylmuramoyl N acetylglucosamine L ala D glu meso 2 6 diaminopimeloyl D ala D ala in the cytosol. UDP N acetylglucosamine N acetylmuramyl pentapeptide pyrophosphoryl undecaprenol N acetylglucosamine transferase (EC 2.4.1.227), encoded by ECW_m0089.
- Ethanolamine => Ammonium + Acetaldehyde in the cytosol. Ethanolamine ammonia lyase (EC 4.3.1.7), encoded by ECW_m2668 and ECW_m2669.
- Acetyl_CoA + D Glucosamine 1 phosphate => H+ + Coenzyme_A + N Acetyl D glucosamine 1 phosphate in the cytosol. glucosamine 1 phosphate N acetyltransferase (EC 2.3.1.157, 2.3.1.4), encoded by ECW_m4033.
- H+ + UTP + N Acetyl D glucosamine 1 phosphate => Diphosphate + UDP N acetyl D glucosamine in the cytosol. UDP N acetylglucosamine diphosphorylase (EC 2.7.7.23), encoded by ECW_m4033.
- UDP N acetyl D glucosamine + Undecaprenyl_phosphate => Undecaprenyl diphospho N acetyl glucosamine + UMP in the cytosol. UDP N acetylglucosamineundecaprenylphosphate N acetylglucosamine 1 phosphate transferase, encoded by ECW_m4082.
- Undecaprenyl diphospho N acetyl glucosamine + UDP N acetyl D mannosaminouronate => H+ + Undecaprenyl diphospho N acetylglucosamine N acetylmannosaminuronate + UDP in the cytosol. UDP N acetyl D mannosaminuronic acid transferase (EC 2.4.1.180), encoded by ECW_m4093.
- Undecaprenyl diphospho N acetylglucosamine N acetylmannosaminuronate + dTDP 4 acetamido 4 6 dideoxy D galactose => H+ + dTDP + Undecaprenyl diphospho N acetylglucosamine N acetylmannosaminuronate N acetamido 4 6 dideoxy D galactose in the cytosol. dTDP N 4 acetamido 4 6 dideoxy D galactose transferase (EC 2.4.1.325), encoded by ECW_m4091.
- UDP N acetyl D glucosamine <=> UDP N acetyl D mannosamine in the cytosol. UDP N acetylglucosamine 2 epimerase (EC 5.1.3.14), encoded by ECW_m4084.
- H2O + 2 Nicotinamide adenine dinucleotide + UDP N acetyl D mannosamine => 3 H+ + 2 Nicotinamide adenine dinucleotide reduced + UDP N acetyl D mannosaminouronate in the cytosol. UDP N acetyl D mannosamine oxidoreductase (EC 1.1.1.336), encoded by ECW_m4085.
- Phosphoenolpyruvate + UDP N acetyl D glucosamine => Phosphate + UDP N acetyl 3 O 1 carboxyvinyl D glucosamine in the cytosol. UDP N acetylglucosamine 1 carboxyvinyltransferase (EC 2.5.1.7), encoded by ECW_m3461.
- H+ + Nicotinamide adenine dinucleotide phosphate reduced + UDP N acetyl 3 O 1 carboxyvinyl D glucosamine => Nicotinamide adenine dinucleotide phosphate + UDP N acetylmuramate in the cytosol. UDP N acetylenolpyruvoylglucosamine reductase (EC 1.3.1.98), encoded by ECW_m4330.
- ATP + L_Alanine + UDP N acetylmuramate => H+ + ADP + Phosphate + UDP N acetylmuramoyl L alanine in the cytosol. UDP N acetylmuramoyl L alanine synthetase (EC 6.3.2.8), encoded by ECW_m0090.
- ATP + D_Glutamate + UDP N acetylmuramoyl L alanine => H+ + ADP + Phosphate + UDP N acetylmuramoyl L alanyl D glutamate in the cytosol. UDP N acetylmuramoyl L alanyl D glutamate synthetase (EC 6.3.2.9), encoded by ECW_m0087.
- ATP + meso 2 6 Diaminoheptanedioate + UDP N acetylmuramoyl L alanyl D glutamate => H+ + ADP + Phosphate + UDP N acetylmuramoyl L alanyl D gamma glutamyl meso 2 6 diaminopimelate in the cytosol. UDP N acetylmuramoyl L alanyl D glutamyl meso 2 6 diaminopimelate synthetase (EC 6.3.2.13), encoded by ECW_m0084.
- ATP [cytosol] + H+ [periplasm] + Coenzyme_A [cytosol] + Decanoate n C10 0 [periplasm] => H+ [cytosol] + AMP [cytosol] + Diphosphate [cytosol] + Decanoyl CoA n C10 0CoA [cytosol]. fatty acid CoA ligase decanoate transport via vectoral Co A coupling, encoded by ECW_m1975 or ECW_m1870.
- H2O + Decanoyl CoA n C10 0CoA => H+ + Coenzyme_A + Decanoate n C10 0 in the cytosol. fatty acid CoA thioesterase decanoate (EC 3.1.2.2), encoded by ECW_m0524.
- ATP [cytosol] + H+ [periplasm] + Coenzyme_A [cytosol] + Dodecanoate n C12 0 [periplasm] => H+ [cytosol] + AMP [cytosol] + Diphosphate [cytosol] + Dodecanoyl CoA n C12 0CoA [cytosol]. fatty acid CoA ligase dodecanoate transport via vectoral Co A coupling, encoded by ECW_m1870 or ECW_m1975.
- H2O + Dodecanoyl CoA n C12 0CoA => H+ + Dodecanoate n C12 0 + Coenzyme_A in the cytosol. fatty acid CoA thioesterase dodecanoate (EC 3.1.2.2), encoded by ECW_m0524.
- ATP [cytosol] + H+ [periplasm] + Coenzyme_A [cytosol] + tetradecanoate n C14 0 [periplasm] => H+ [cytosol] + AMP [cytosol] + Diphosphate [cytosol] + Tetradecanoyl CoA n C14 0CoA [cytosol]. fatty acid CoA ligase tetradecanoate transport via vectoral Co A coupling, encoded by ECW_m1975 or ECW_m1870.
- H2O + Tetradecanoyl CoA n C14 0CoA => H+ + tetradecanoate n C14 0 + Coenzyme_A in the cytosol. fatty acid CoA thioesterase tetradecanoate (EC 3.1.2.2), encoded by ECW_m0524.
- ATP [cytosol] + H+ [periplasm] + Coenzyme_A [cytosol] + tetradecenoate n C14 1 [periplasm] => H+ [cytosol] + AMP [cytosol] + Diphosphate [cytosol] + Tetradecenoyl CoA n C14 1CoA [cytosol]. fatty acid CoA ligase tetradecenoate transport via vectoral Co A coupling, encoded by ECW_m1870 or ECW_m1975.
- H2O + Tetradecenoyl CoA n C14 1CoA => H+ + tetradecenoate n C14 1 + Coenzyme_A in the cytosol. fatty acid CoA thioesterase tetradecenoate, encoded by ECW_m0524.
- ATP [cytosol] + H+ [periplasm] + Coenzyme_A [cytosol] + Hexadecanoate n C16 0 [periplasm] => H+ [cytosol] + AMP [cytosol] + Diphosphate [cytosol] + Palmitoyl CoA n C16 0CoA [cytosol]. fatty acid CoA ligase hexadecanoate transport via vectoral Co A coupling, encoded by ECW_m1870 or ECW_m1975.
- H2O + Palmitoyl CoA n C16 0CoA => H+ + Hexadecanoate n C16 0 + Coenzyme_A in the cytosol. fatty acid CoA thioesterase hexadecanoate (EC 3.1.2.2, 3.1.2.22), encoded by ECW_m0524.
- ATP [cytosol] + H+ [periplasm] + Coenzyme_A [cytosol] + Hexadecenoate n C16 1 [periplasm] => H+ [cytosol] + AMP [cytosol] + Diphosphate [cytosol] + Hexadecenoyl CoA n C16 1CoA [cytosol]. fatty acid CoA ligase hexadecenoate transport via vectoral Co A coupling, encoded by ECW_m1975 or ECW_m1870.
- H2O + Hexadecenoyl CoA n C16 1CoA => H+ + Hexadecenoate n C16 1 + Coenzyme_A in the cytosol. fatty acid CoA thioesterase hexadecenoate, encoded by ECW_m0524.
- ATP [cytosol] + H+ [periplasm] + Coenzyme_A [cytosol] + octadecanoate n C18 0 [periplasm] => H+ [cytosol] + AMP [cytosol] + Diphosphate [cytosol] + Stearoyl CoA n C18 0CoA [cytosol]. fatty acid CoA ligase octadecanoate transport via vectoral Co A coupling, encoded by ECW_m1975 or ECW_m1870.
- H2O + Stearoyl CoA n C18 0CoA => H+ + octadecanoate n C18 0 + Coenzyme_A in the cytosol. fatty acid CoA thioesterase octadecanoate (EC 3.1.2.2), encoded by ECW_m0524.
- ATP [cytosol] + H+ [periplasm] + Coenzyme_A [cytosol] + octadecenoate n C18 1 [periplasm] => H+ [cytosol] + AMP [cytosol] + Diphosphate [cytosol] + Octadecenoyl CoA n C18 1CoA [cytosol]. fatty acid CoA ligase octadecenoate transport via vectoral Co A coupling, encoded by ECW_m1975 or ECW_m1870.
- H2O + Octadecenoyl CoA n C18 1CoA => H+ + octadecenoate n C18 1 + Coenzyme_A in the cytosol. fatty acid CoA thioesterase octadecenoate, encoded by ECW_m0524.
- ATP [cytosol] + H+ [periplasm] + Coenzyme_A [cytosol] + Hexanoate n C6 0 [periplasm] => H+ [cytosol] + AMP [cytosol] + Diphosphate [cytosol] + Hexanoyl CoA n C6 0CoA [cytosol]. fatty acid CoA ligase hexanoate transport via vectoral Co A coupling, encoded by ECW_m1975 or ECW_m1870.
- H2O + Hexanoyl CoA n C6 0CoA => H+ + Coenzyme_A + Hexanoate n C6 0 in the cytosol. fatty acid CoA thioesterase hexanoate, encoded by ECW_m0524.
- ATP [cytosol] + H+ [periplasm] + Coenzyme_A [cytosol] + octanoate n C8 0 [periplasm] => H+ [cytosol] + AMP [cytosol] + Diphosphate [cytosol] + Octanoyl CoA n C8 0CoA [cytosol]. fatty acid CoA ligase octanoate transport via vectoral Co A coupling, encoded by ECW_m1975 or ECW_m1870.
- H2O + Octanoyl CoA n C8 0CoA => H+ + Coenzyme_A + octanoate n C8 0 in the cytosol. fatty acid CoA thioesterase octanoate, encoded by ECW_m0524.
- H+ + dTTP + D Glucose 1 phosphate => Diphosphate + dTDPglucose in the cytosol. glucose 1 phosphate thymidylyltransferase (EC 2.7.7.24), encoded by ECW_m4087.
- dTDPglucose => H2O + dTDP 4 dehydro 6 deoxy D glucose in the cytosol. dTDPglucose 4 6 dehydratase (EC 4.2.1.46), encoded by ECW_m4086.
- L_Glutamate + dTDP 4 dehydro 6 deoxy D glucose => 2_Oxoglutarate + dTDP 4 amino 4 6 dideoxy D galactose in the cytosol. dTDP 4 amino 4 6 dideoxy D glucose transaminase (EC 2.6.1.59), encoded by ECW_m4089.
- Acetyl_CoA + dTDP 4 amino 4 6 dideoxy D galactose => H+ + Coenzyme_A + dTDP 4 acetamido 4 6 dideoxy D galactose in the cytosol. dTDP 4 amino 4 6 dideoxy D glucose acetyltransferase (EC 2.3.1.210), encoded by ECW_m4088.
- H+ + UTP + D Glucose 1 phosphate => Diphosphate + UDPglucose in the cytosol. UTP glucose 1 phosphate uridylyltransferase irreversible (EC 2.7.7.64, 2.7.7.9), encoded by ECW_m1328.
- H2O + 2 Nicotinamide adenine dinucleotide + UDPglucose => 3 H+ + 2 Nicotinamide adenine dinucleotide reduced + UDP D glucuronate in the cytosol. UDPglucose 6 dehydrogenase (EC 1.1.1.22), encoded by ECW_m2188.
- GDP 4 dehydro 6 deoxy D mannose => GDP 4 oxo L fucose in the cytosol. GDP 4 dehydro 6 deoxy D mannose epimerase (EC 5), encoded by ECW_m2209.
- H2O + GDP D mannose => H+ + GDP + D_Mannose in the cytosol. GDP mannose mannosyl hydrolase, encoded by ECW_m2208.
- H2O + GDP D mannose => 2 H+ + GMP + D Mannose 1 phosphate in the cytosol. GDP mannose phyrophosphatase (EC 3.6.1.-, 3.6.1.21), encoded by ECW_m2686.
- H+ + GDP + D Mannose 1 phosphate => Phosphate + GDP D mannose in the cytosol. mannose 1 phosphate guanylyltransferase GDP (EC 2.7.7.22), encoded by ECW_m2191 or ECW_m2206.
- L_Glutamine + D Fructose 6 phosphate => L_Glutamate + D Glucosamine 6 phosphate in the cytosol. glutamine fructose 6 phosphate transaminase (EC 2.6.1.16), encoded by ECW_m4032.
- D Glucosamine 1 phosphate <=> D Glucosamine 6 phosphate in the cytosol. phosphoglucosamine mutase (EC 5.4.2.10), encoded by ECW_m3448.
- D_Glutamate <=> L_Glutamate in the cytosol. glutamate racemase (EC 5.1.1.3), encoded by ECW_m4325.
- GDP D mannose => H2O + GDP 4 dehydro 6 deoxy D mannose in the cytosol. GDP D mannose dehydratase (EC 4.2.1.47), encoded by ECW_m2210.
- H+ + Nicotinamide adenine dinucleotide phosphate reduced + GDP 4 oxo L fucose => Nicotinamide adenine dinucleotide phosphate + GDP L fucose in the cytosol. GDP 4 oxo L fucose reductase (EC 1.1.1.271), encoded by ECW_m2209.
- H2O + 1D myo Inositol 1 phosphate => Phosphate + myo_Inositol in the cytosol. myo inositol 1 phosphatase (EC 3.1.3.25), encoded by ECW_m2759.
- H2O + Undecaprenyl_diphosphate => H+ + Phosphate + Undecaprenyl_phosphate in the cytosol. undecaprenyl diphosphatase, encoded by ECW_m1372 or ECW_m0899 or ECW_m3324.
- H2O + Undecaprenyl_diphosphate => H+ + Phosphate + Undecaprenyl_phosphate in the periplasm. undecaprenyl diphosphatase periplasm, encoded by ECW_m0899 or ECW_m1372 or ECW_m3324.